Benzoxazinoid biosynthesis in Enterobacter aerogenes EA1509E
Subsystem of Path2Models BMID000000142421, a genome-scale metabolic model of Enterobacter aerogenes EA1509E. It holds 1 reaction and 1 gene.
The model assigns no subsystems; reactions are grouped by the KEGG pathway of their KEGG reaction, so a group may be only a fragment of its pathway. Arrows are two-way because the pipeline did not curate directions.

1. (1S,2R)-1-C-(indol-3-yl)glycerol 3-phosphate D-glyceraldehyde-3-phosphate-lyase (MNXR5141_i), EC 4.1.2.8, 4.2.1.20
   indole + D-glyceraldehyde 3-phosphate <-> (1S,2R)-1-C-(indol-3-yl)glycerol 3-phosphate(2-)  (intracellular)
   Genes: ST548_p7409